Pyrimidine metabolism in Listeria monocytogenes serotype 1/2a str. 10-1047
Subsystem of 1196190.3 (emmamglass/PATHGENN), a genome-scale metabolic model of Listeria monocytogenes serotype 1/2a str. 10-1047. It holds 64 reactions and 55 genes.
The model file names no subsystems; reactions are grouped by the subsystem or pathway that their identifiers have in BiGG, VMH, KEGG or MetaCyc, so a group may be only a fragment of its pathway.
Gene identifiers with a prefix, such as kpd:CW740_11320, appear to be sequence matches in KEGG and can belong to other species.

reaction | equation | compartment | EC | gene rule | PMID
3-Hydroxypropionate:Nadp+ Oxidoreductase | Hydracrylic acid + NADP <-> 3-Oxopropanoate + NADPH + H+ | cytosol | 1.1.1.-, 1.1.1.298 | kpd:CW740_11320 or lok:Loa_02425 | -
CARBPSYN-RXN | H2O + 2 ATP + L-Glutamine + H2CO3 -> 2 ADP + Phosphate + L-Glutamate + 2 H+ + Carbamoylphosphate | cytosol | 6.3.5.5 | haxi:HAALTHF_04080n or lmo:lmo1835 or lmo:lmo1836 | -
ASPCARBTRANS-RXN | Carbamoylphosphate + L-Aspartate -> N-Carbamoyl-L-aspartate + Phosphate + H+ | cytosol | 2.1.3.2 | lmn:LM5578_2040 or smag:AN936_04810 | -
Dihydroorotase | H+ + N-Carbamoyl-L-aspartate <-> H2O + S-Dihydroorotate | cytosol | 3.5.2.3 | lmn:LM5578_2039 | -
(S)-Dihydroorotate:Nad+ Oxidoreductase | NAD + S-Dihydroorotate <-> NADH + Orotate + H+ | cytosol | 1.3.1.14, 1.3.3.2 | tsu:Tresu_2513 or tha:TAM4_1200 or lmo:lmo1833 | -
OPRT | PPi + H+ + Orotidylic acid <-> PRPP + Orotate | cytosol | 2.4.2.10 | lmn:LM5578_2033 | -
UMP diphosphorylase | Uracil + PRPP -> PPi + H+ + UMP | cytosol | 2.4.2.9 | lmo:lmo2538 or lmo:lmo1840 | -
Rxnqt-4150 | H2O + UMP -> Phosphate + Uridine | cytosol | 3.1.3.5 | bih:BIP78_1623 or pbut:DTO10_09525 or pdh:B9T62_01610 or lmr:LMR479A_0138 | -
Cytidine Deaminase | Cytidine + H2O + H+ <-> Uridine + NH3 | cytosol | 3.5.4.5 | sagp:V193_04415 or lmo:lmo1463 | -
Uridine:Phosphate Alpha-D-Ribosyltransferase | Phosphate + Uridine <-> Uracil + Ribose 1-phosphate | cytosol | 2.4.2.2, 2.4.2.3 | lmn:LM5578_2195 | -
5-ribosyluracil 5-phosphate synthetase | Uracil + ribose-5-phosphate <-> Pseudouridine 5'-phosphate + H2O | cytosol | 3.2.-.-, 4.2.1.70 | lmo:lmo2340 | -
ATP:pseudouridine 5'-phosphotransferase | Pseudouridine + ATP <-> ADP + H+ + Pseudouridine 5'-phosphate | cytosol | 2.7.1.83 | lmh:LMHCC_0265 | -
deoxyuridine:orthophosphate 2-deoxy-D-ribosyltransferase | Phosphate + Deoxyuridine <-> Uracil + deoxyribose-1-phosphate | cytosol | 2.4.2.1, 2.4.2.23, 2.4.2.3 | lmo:lmo1953 or lmn:LM5578_2195 or lmo:lmo1856 | -
Thymidine:Phosphate Deoxy-Alpha-D-Ribosyltransferase | Phosphate + Thymidine <-> Thymine + deoxyribose-1-phosphate | cytosol | 2.4.2.2, 2.4.2.4 | lmn:LM5578_2195 | -
5-Methylcytosine aminohydrolase | 5-Methylcytosine + H2O + H+ <-> Thymine + NH3 | cytosol | 3.5.4.1 | sfa:Sfla_2548 | -
Cytidine:orthophosphate alpha-D-ribosyltransferase | Cytosine + Ribose 1-phosphate -> Phosphate + Cytidine | cytosol | 2.4.2.2 | lmn:LM5578_2195 | -
dCTP:cytidine 5'-phosphotransferase | dCTP + Cytidine <-> CMP + H+ + dCDP | cytosol | 2.7.1.48 | lmo:lmo1497 | -
dCDP nucleotidohydrolase | dCDP + H2O -> dCMP + Phosphate + 2 H+ | cytosol | 3.6.1.12, 3.6.1.6 | tgr:Tgr7_0591 | -
5'-Nucleotidase (Dcmp) | H2O + dCMP -> Deoxycytidine + Phosphate | cytosol | 3.1.3.-, 3.1.3.5 | prq:CYG50_02685 or bih:BIP78_1623 or pbut:DTO10_09525 or pdh:B9T62_01610 or lmr:LMR479A_0138 | -
Deoxycytidine aminohydrolase | H2O + H+ + Deoxycytidine <-> NH3 + Deoxyuridine | cytosol | 3.5.4.14, 3.5.4.5 | sagp:V193_04415 or lmo:lmo1463 | -
ATP:deoxyuridine 5'-phosphotransferase | ATP + Deoxyuridine <-> ADP + H+ + dUMP | cytosol | 2.7.1.21 | lmn:LM5578_2739 | -
ATP:dUMP phosphotransferase | dUMP + ATP + H+ <-> ADP + dUDP | cytosol | 2.7.4.4, 2.7.4.9 | lmo:lmo2693 | -
2'-Deoxyuridine 5'-diphosphate:oxidized-thioredoxin | UDP + trdrd <-> dUDP + H2O + trdox | cytosol | 1.17.4.1 | lmo:lmo2155 or naa:Nps_03390 or lmo:lmo2154 | -
dUTP:uridine 5'-phosphotransferase | Uridine + dUTP <-> H+ + UMP + dUDP | cytosol | 2.7.1.48 | lmo:lmo1497 | -
ITP:uridine 5'-phosphotransferase | ITP + Uridine <-> H+ + IDP + UMP | cytosol | 2.7.1.48 | lmo:lmo1497 | -
ITP:cytidine 5'-phosphotransferase | ITP + Cytidine <-> CMP + H+ + IDP | cytosol | 2.7.1.48 | lmo:lmo1497 | -
dGTP:uridine 5'-phosphotransferase | dGTP + Uridine <-> H+ + UMP + dGDP | cytosol | 2.7.1.48 | lmo:lmo1497 | -
GTP:uridine 5'-phosphotransferase | GTP + Uridine <-> GDP + H+ + UMP | cytosol | 2.7.1.48 | lmo:lmo1497 | -
UTP:uridine 5'-phosphotransferase | UTP + Uridine <-> UDP + H+ + UMP | cytosol | 2.7.1.48 | lmo:lmo1497 | -
dCTP:uridine 5'-phosphotransferase | Uridine + dCTP <-> H+ + UMP + dCDP | cytosol | 2.7.1.48 | lmo:lmo1497 | -
dTTP:uridine 5'-phosphotransferase | Uridine + TTP <-> H+ + UMP + dTDP | cytosol | 2.7.1.48 | lmo:lmo1497 | -
ATP:uridine 5'-phosphotransferase | ATP + Uridine <-> ADP + H+ + UMP | cytosol | 2.7.1.48 | lmo:lmo1497 | -
dATP:uridine 5'-phosphotransferase | dATP + Uridine <-> H+ + UMP + dADP | cytosol | 2.7.1.48 | lmo:lmo1497 | -
Ump Kinase | ATP + H+ + UMP <-> ADP + UDP | cytosol | 2.7.4.14, 2.7.4.22, 2.7.4.4 | lmo:lmo1939 or lmo:lmo1313 | -
dATP:cytidine 5'-phosphotransferase | dATP + Cytidine <-> CMP + H+ + dADP | cytosol | 2.7.1.48 | lmo:lmo1497 | -
Thymidylate Kinase | dTMP + ATP + H+ <-> dTDP + ADP | cytosol | 2.7.4.12, 2.7.4.13, 2.7.4.9 | lmo:lmo2693 | -
dTTP:cytidine 5'-phosphotransferase | TTP + Cytidine <-> CMP + H+ + dTDP | cytosol | 2.7.1.48 | lmo:lmo1497 | -
Dtdp Phosphotransferase | ATP + dTDP <-> ADP + TTP | cytosol | 2.7.4.6 | lmo:lmo1929 | -
2'-Deoxycytidine diphosphate:oxidized-thioredoxin 2'-oxidoreductase | CDP + trdrd <-> H2O + dCDP + trdox | cytosol | 1.17.4.1 | lmo:lmo2155 or naa:Nps_03390 or lmo:lmo2154 | -
Cytidylate Kinase | ATP + H+ + dCMP <-> ADP + dCDP | cytosol | 2.7.4.14, 2.7.4.25 | lmo:lmo1939 | -
Dcdp Phosphotransferase | ATP + dCDP <-> ADP + dCTP | cytosol | 2.7.4.6 | lmo:lmo1929 | -
dCTP nucleotidohydrolase | dCTP + H2O -> PPi + 2 H+ + dCMP | cytosol | 3.6.1.12, 3.6.1.65, 3.6.1.9 | tgr:Tgr7_0591 | -
Dcmp Aminohydrolase | H2O + H+ + dCMP <-> NH3 + dUMP | cytosol | 3.5.4.12 | lmn:LM5578_1625 | -
5'-Nucleotidase (Dump) | H2O + dUMP -> Deoxyuridine + Phosphate | cytosol | 3.1.3.5 | prq:CYG50_02685 or bih:BIP78_1623 or pbut:DTO10_09525 or pdh:B9T62_01610 or lmr:LMR479A_0138 | -
5,10-Methylenetetrahydrofolate:dUMP C-methyltransferase | 5-10-Methylenetetrahydrofolate + dUMP -> dTMP + Dihydrofolate | cytosol | 2.1.1.45 | lmn:LM5578_2076 | -
5'-nucleotidase (dTMP) | H2O + dTMP -> Thymidine + Phosphate | cytosol | 3.1.3.35, 3.1.3.5 | prq:CYG50_02685 or bih:BIP78_1623 or pbut:DTO10_09525 or pdh:B9T62_01610 or lmr:LMR479A_0138 | -
ATP:thymidine 5'-phosphotransferase | Thymidine + ATP <-> dTMP + ADP + H+ | cytosol | 2.7.1.21 | lmn:LM5578_2739 | -
Thioredoxin Reductase (Nadph) | trdox + NADPH + H+ <-> trdrd + NADP | cytosol | 1.6.4.5, 1.8.1.9 | mvq:MYVA_2637 or lmo:lmo2478 or tfa:BW733_11380 or git:C6V83_10585 or cte:CT1512 or rop:ROP_71870 or chg:AXF12_10775 or hcv:FTV88_2844 or elm:ELI_0642 | -
dGTP:cytidine 5'-phosphotransferase | dGTP + Cytidine <-> CMP + H+ + dGDP | cytosol | 2.7.1.48 | lmo:lmo1497 | -
dUTP:cytidine 5'-phosphotransferase | dUTP + Cytidine <-> CMP + H+ + dUDP | cytosol | 2.7.1.48 | lmo:lmo1497 | -
Dudp Phosphotransferase | ATP + dUDP <-> ADP + dUTP | cytosol | 2.7.4.6 | lmo:lmo1929 | -
Dutp Pyrophosphatase | dUTP + H2O -> PPi + 2 H+ + dUMP | cytosol | 3.6.1.19, 3.6.1.23 | lmn:LM5578_1312 or ntr:B0W44_04475 or gct:GC56T3_0826 or lmn:LM5578_1838 | -
UTP:cytidine 5'-phosphotransferase | UTP + Cytidine <-> UDP + CMP + H+ | cytosol | 2.7.1.48 | lmo:lmo1497 | -
ATP:cytidine 5'-phosphotransferase | ATP + Cytidine <-> ADP + CMP + H+ | cytosol | 2.7.1.-, 2.7.1.213, 2.7.1.48 | lmo:lmo1497 | -
GTP:cytidine 5'-phosphotransferase | GTP + Cytidine <-> GDP + CMP + H+ | cytosol | 2.7.1.-, 2.7.1.48 | lmo:lmo1497 | -
ODCase | Orotidylic acid + H+ -> CO2 + UMP | cytosol | 4.1.1.23 | lmo:lmo1832 | -
Cytidine-5'-Monophosphate Phosphohydrolase | H2O + CMP -> Phosphate + Cytidine | cytosol | 3.1.3.5, 3.1.3.91 | bih:BIP78_1623 or pbut:DTO10_09525 or pdh:B9T62_01610 or lmr:LMR479A_0138 | -
Cytidylate Kinase | ATP + CMP + H+ <-> ADP + CDP | cytosol | 2.7.4.14, 2.7.4.25 | lmo:lmo1939 | -
ATP:CDP phosphotransferase | ATP + CDP <-> ADP + CTP | cytosol | 2.7.4.6 | lmo:lmo1929 | -
Cytosine aminohydrolase | H2O + H+ + Cytosine -> NH3 + Uracil | cytosol | 3.5.4.1 | sfa:Sfla_2548 | -
ATP:UDP phosphotransferase | ATP + UDP <-> ADP + UTP | cytosol | 2.7.4.6 | lmo:lmo1929 | -
CTP synthase | H2O + ATP + L-Glutamine + UTP -> ADP + Phosphate + L-Glutamate + CTP + 2 H+ | cytosol | 6.3.4.2 | hhm:BN341_18130 or lmo:lmo2559 | -
Utp:Ammonia Ligase (Adp-Forming) | ATP + NH3 + UTP -> ADP + Phosphate + CTP + 2 H+ | cytosol | 6.3.4.2 | hhm:BN341_18130 or lmo:lmo2559 | -
Atp:2'-Deoxy-5-Hydroxymethylcytidine-5'-Diphosphate Phosphotransferase | 2'-Deoxy-5-hydroxymethylcytidine-5'-diphosphate + ATP <-> 2'-Deoxy-5-hydroxymethylcytidine-5'-triphosphate + ADP | cytosol | 2.7.4.6 | lmo:lmo1929 | -

Genes: mvq:MYVA_2637, lmo:lmo2478, tfa:BW733_11380, git:C6V83_10585, cte:CT1512, rop:ROP_71870, chg:AXF12_10775, hcv:FTV88_2844, elm:ELI_0642, tsu:Tresu_2513, tha:TAM4_1200, lmo:lmo1833, kpd:CW740_11320, lok:Loa_02425, lmo:lmo2340, tgr:Tgr7_0591, lmo:lmo2155, naa:Nps_03390, lmo:lmo2154, lmo:lmo2693, hhm:BN341_18130, lmo:lmo2559, lmn:LM5578_2040, smag:AN936_04810, prq:CYG50_02685, bih:BIP78_1623, pbut:DTO10_09525, pdh:B9T62_01610, lmr:LMR479A_0138, lmn:LM5578_1312, ntr:B0W44_04475, gct:GC56T3_0826, lmn:LM5578_1838, haxi:HAALTHF_04080n, lmo:lmo1835, lmo:lmo1836, lmo:lmo1953, lmn:LM5578_2195, lmo:lmo1856, sagp:V193_04415, lmo:lmo1463, lmo:lmo1832, lmo:lmo2538, lmo:lmo1840, lmo:lmo1497, lmh:LMHCC_0265, lmo:lmo1939, lmo:lmo1313, sfa:Sfla_2548, lmn:LM5578_2739, lmn:LM5578_1625, lmn:LM5578_2033, lmo:lmo1929, lmn:LM5578_2039, lmn:LM5578_2076